Streptomyces_YR139_pacbio.gbk_genome_proteins_newids (pranjan77/syncom_tests): Transport
Organism: an organism or community that the file does not name
61 reactions and 24 genes.
The model file names no subsystems; reactions are grouped by the subsystem or pathway that their identifiers have in BiGG, VMH, KEGG or MetaCyc, so a group may be only a fragment of its pathway.

- 2-Oxobutanoate [extracellular space] ⇌ 2-Oxobutanoate [cytosol]. 2-Oxobutanoate transport (transport mechanism unknown - evidence from biolog data), no gene assigned.
- Guanosine 3 phosphate [extracellular space] ⇌ Guanosine 3 phosphate [cytosol]. 3GMP transport via diffusion (extracellular to cytoplasm), no gene assigned.
- 4-Hydroxy-benzyl alcohol [extracellular space] ⇌ 4-Hydroxy-benzyl alcohol [cytosol]. MNXR68734, no gene assigned.
- 4-Hydroxy-L-threonine [extracellular space] ⇌ 4-Hydroxy-L-threonine [periplasm]. 4-hydroxy-L-threonine transport, no gene assigned. MetaNetX MNXR95025.
- 5-Dehydro-D-gluconate [extracellular space] ⇌ 5-Dehydro-D-gluconate [cytosol]. 5-Dehydro-D-gluconate transport (transport mechanism unknown - evidence from biolog data), no gene assigned.
- L Arabinitol [extracellular space] ⇌ L Arabinitol [cytosol]. L arabinitol transport via passive diffusion, no gene assigned. MetaNetX MNXR95190.
- Acetoacetate [extracellular space] ⇌ Acetoacetate [cytosol]. Acetoacetate transport (transport mechanism unknown - evidence from biolog data), no gene assigned.
- N-Acetyl-D-glucosamine 1-phosphate [extracellular space] ⇌ N-Acetyl-D-glucosamine 1-phosphate [cytosol]. N-Acetyl-D-glucosamine 1-phosphate transport (transport mechanism unknown - evidence from biolog data), no gene assigned.
- R Acetoin [extracellular space] ⇌ R Acetoin [cytosol]. R acetoin diffusion, no gene assigned.
- Acetate [cytosol] + H+ [extracellular space] → Acetate [extracellular space] + H+ [cytosol]. Acetate reversible transport via proton symport, no gene assigned.
- L-Arginine [extracellular space] + L Ornithine [cytosol] ⇌ L-Arginine [cytosol] + L Ornithine [extracellular space]. Arginineornithine antiporter, no gene assigned.
- L Arginine phosphate [extracellular space] + H+ [extracellular space] ⇌ L Arginine phosphate [cytosol] + H+ [cytosol]. L arginine phosphate transport inout via proton symport, no gene assigned. MetaNetX MNXR95947.
- L-Asparagine [extracellular space] + H+ [extracellular space] → L-Asparagine [cytosol] + H+ [cytosol]. L asparagine reversible transport via proton symport, encoded by Streptomyces_YR139_pacbio_PROKKA_04060. MetaNetX MNXR96066.
- Benzaldehyde [cytosol] ⇌ Benzaldehyde [extracellular space]. Benzaldehyde transport, no gene assigned.
- Calcium [cytosol] + H+ [extracellular space] → Calcium [extracellular space] + H+ [cytosol]. Calcium transport inout via proton antiporter, no gene assigned. MetaNetX MNXR96437.
- Methanethiol [extracellular space] ⇌ Methanethiol [cytosol]. Methanethiol diffusion, no gene assigned. MetaNetX MNXR96663.
- L-Citrulline [extracellular space] + H+ [extracellular space] → L-Citrulline [cytosol] + H+ [cytosol]. Citrulline reversible transport via proton symport, no gene assigned. MetaNetX MNXR96737.
- Citrate [cytosol] + H+ [extracellular space] → Citrate [extracellular space] + H+ [cytosol]. Citrate transport out via proton antiport, no gene assigned.
- CMP [extracellular space] + H+ [extracellular space] → CMP [cytosol] + H+ [cytosol]. CMP transport inout via proton symport, no gene assigned. MetaNetX MNXR96805.
- CoA [extracellular space] ⇌ CoA [cytosol]. COAt, no gene assigned. MetaNetX MNXR96815.
- Co2+ [cytosol] ⇌ Co2+ [extracellular space]. Cobalt (Co+2) transport via diffusion (extracellular to cytoplasm), encoded by Streptomyces_YR139_pacbio_PROKKA_01398 or Streptomyces_YR139_pacbio_PROKKA_02949 or Streptomyces_YR139_pacbio_PROKKA_06414. Rhea 28578, 28579; MetaNetX MNXR96821.
- Chloride [extracellular space] ⇌ Chloride [cytosol]. Major Facilitator(MFS) TCDB:2.A.1.14.6, no gene assigned. Rhea 29823, 29824; MetaNetX MNXR96797.
- Diacetyl [cytosol] ⇌ Diacetyl [extracellular space]. Diacetyl diffusion, no gene assigned.
- DTMP [extracellular space] + H+ [extracellular space] → DTMP [cytosol] + H+ [cytosol]. DTMP transport inout via proton symport, no gene assigned. MetaNetX MNXR97805.
- D-Fructose 6-phosphate [extracellular space] ⇌ D-Fructose 6-phosphate [cytosol]. Fructose 6-phosphate transport via diffusion (extracellular to cytoplasm), no gene assigned.
- Iron (Fe3+) [extracellular space] ⇌ Iron (Fe3+) [cytosol]. Ferric iron uptake, plasma membrane, encoded by (Streptomyces_YR139_pacbio_PROKKA_07769 and Streptomyces_YR139_pacbio_PROKKA_07770) or (Streptomyces_YR139_pacbio_PROKKA_07768 and Streptomyces_YR139_pacbio_PROKKA_07769 and Streptomyces_YR139_pacbio_PROKKA_07770). Rhea 34971, 34972; MetaNetX MNXR99522.
- Beta D glucose 6 phosphate [extracellular space] ⇌ Beta D glucose 6 phosphate [cytosol]. G6P_Bt, no gene assigned.
- D Galactarate [extracellular space] + H+ [extracellular space] → D Galactarate [cytosol] + H+ [cytosol]. Galactarate transport in via proton symport, encoded by Streptomyces_YR139_pacbio_PROKKA_05361. MetaNetX MNXR99962.
- D-Galactarate [extracellular space] ⇌ D-Galactarate [cytosol]. D-Galactarate transport (transport mechanism unknown - evidence from biolog data), no gene assigned.
- D-Galactose [extracellular space] + Phosphoenolpyruvate [cytosol] ⇌ D-Galactose 6-phosphate [cytosol] + Pyruvate [cytosol]. Galactose transport via PTS, encoded by Streptomyces_YR139_pacbio_PROKKA_01289.
- L-Glutamate [cytosol] ⇌ L-Glutamate [extracellular space]. L-glutamatetransport via diffusion, no gene assigned.
- Hydrogen sulfide [cytosol] ⇌ Hydrogen sulfide [extracellular space]. H2s transport (diffusion), spontaneous (no gene). MetaNetX MNXR100494.
- Hydrogen [cytosol] ⇌ Hydrogen [extracellular space]. Hydrogen transport, no gene assigned. MetaNetX MNXR100495.
- H+ [extracellular space] + L-Histidine [extracellular space] → H+ [cytosol] + L-Histidine [cytosol]. L histidine reversible transport via proton symport, no gene assigned. Rhea 37047, 37048; MetaNetX MNXR100645.
- 4-Hydroxyphenylacetate [extracellular space] + H+ [extracellular space] → 4-Hydroxyphenylacetate [cytosol] + H+ [cytosol]. Ydroxyphenylacetate transport in via proton symporter, no gene assigned. MetaNetX MNXR95020.
- Indole 3 acetaldehyde [cytosol] ⇌ Indole 3 acetaldehyde [extracellular space]. Indoleacetaldehyde transport  extracellular, no gene assigned. MetaNetX MNXR100791.
- H+ [extracellular space] + L-Isoleucine [extracellular space] → H+ [cytosol] + L-Isoleucine [cytosol]. L isoleucine reversible transport via proton symport, encoded by Streptomyces_YR139_pacbio_PROKKA_04659. MetaNetX MNXR100822.
- Myo-Inositol [extracellular space] ⇌ Myo-Inositol [cytosol]. Myo-Inositol transport (transport mechanism unknown - evidence from biolog data), no gene assigned.
- Potassium [extracellular space] ⇌ Potassium [cytosol]. Potassium transport via uniport (facilitated diffusion), encoded by Streptomyces_YR139_pacbio_PROKKA_07481 or (Streptomyces_YR139_pacbio_PROKKA_03859 and Streptomyces_YR139_pacbio_PROKKA_03860). Rhea 29463, 29464; MetaNetX MNXR100950.
- L-Leucine [periplasm] + Sodium [periplasm] ⇌ L-Leucine [cytosol] + Sodium [cytosol]. L-leucine transport in via sodium symport, no gene assigned. Rhea 29263, 29264; MetaNetX MNXR101056.
- H+ [extracellular space] + L-Malate [extracellular space] → H+ [cytosol] + L-Malate [cytosol]. L malate reversible transport via proton symport, encoded by Streptomyces_YR139_pacbio_PROKKA_01722 or Streptomyces_YR139_pacbio_PROKKA_03309 or Streptomyces_YR139_pacbio_PROKKA_04928. MetaNetX MNXR101372.
- H+ [extracellular space] + D-Mannose 1-phosphate [extracellular space] ⇌ H+ [cytosol] + D-Mannose 1-phosphate [cytosol]. MAN1P transport inout via proton symport, no gene assigned. MetaNetX MNXR101377.
- Fumarate [extracellular space] + Sodium [extracellular space] → Fumarate [cytosol] + Sodium [cytosol]. Na+/fumarate symporter, no gene assigned.
- ATP [cytosol] + H2O [cytosol] + Methanesulfonate [extracellular space] → ADP [cytosol] + H+ [cytosol] + Methanesulfonate [cytosol] + Phosphate [cytosol]. Methanesulfonate transport via ABC system, encoded by Streptomyces_YR139_pacbio_PROKKA_02614 and Streptomyces_YR139_pacbio_PROKKA_06881. MetaNetX MNXR101741.
- Octacosanoyl-CoA [extracellular space] → Octacosanoyl-CoA [cytosol]. OCTSCOA IN, no gene assigned.
- Oxalate [extracellular space] ⇌ Oxalate [cytosol]. OXAt_1, no gene assigned.
- H+ [extracellular space] + Phenylacetic acid [extracellular space] → H+ [cytosol] + Phenylacetic acid [cytosol]. PACt2r, no gene assigned. MetaNetX MNXR102321.
- Phenylethyl alcohol [cytosol] ⇌ Phenylethyl alcohol [extracellular space]. Phenylethylalcohol transport, no gene assigned.
- Propanoyl phosphate [extracellular space] ⇌ Propanoyl phosphate [cytosol]. Propanoyl phosphate transport (transport mechanism unknown - evidence from biolog data), no gene assigned.
- H+ [extracellular space] + Diphosphate [extracellular space] → H+ [cytosol] + Diphosphate [cytosol]. Diphosphate transporter,, no gene assigned.
- H+ [extracellular space] + Riboflavin C17H20N4O6 [extracellular space] → H+ [cytosol] + Riboflavin C17H20N4O6 [cytosol]. Riboflavin transport in via proton symport, no gene assigned. MetaNetX MNXR104030.
- D-tartrate [extracellular space] ⇌ D-tartrate [cytosol]. D-tartrate transport (transport mechanism unknown - evidence from biolog data), no gene assigned.
- L-tartrate [extracellular space] ⇌ L-tartrate [cytosol]. L-tartrate transport (transport mechanism unknown - evidence from biolog data), no gene assigned.
- H+ [extracellular space] + L-Threonine [extracellular space] → H+ [cytosol] + L-Threonine [cytosol]. L threonine reversible transport via proton symport, encoded by Streptomyces_YR139_pacbio_PROKKA_04894. Rhea 28883, 28884; MetaNetX MNXR104850.
- Folate [extracellular space] → Folate [cytosol]. Facilitated diffusion, no gene assigned. MetaNetX MNXR105408.
- H+ [extracellular space] + Isocitrate [extracellular space] + Magnesium [extracellular space] → H+ [cytosol] + Isocitrate [cytosol] + Magnesium [cytosol]. Isocitrate transport in via Mg complex, encoded by Streptomyces_YR139_pacbio_PROKKA_01682. MetaNetX MNXR100786.
- Magnesium [cytosol] ⇌ Magnesium [extracellular space]. Magnesium transport in/out via permease (no H+), encoded by Streptomyces_YR139_pacbio_PROKKA_01398 or Streptomyces_YR139_pacbio_PROKKA_02448 or Streptomyces_YR139_pacbio_PROKKA_02949 or Streptomyces_YR139_pacbio_PROKKA_06090 or Streptomyces_YR139_pacbio_PROKKA_06414. Rhea 29827, 29828; MetaNetX MNXR101507.
- L-Lactate [extracellular space] ⇌ L-Lactate [cytosol]. LACLt2, no gene assigned.
- H+ [extracellular space] + L-Lactate [cytosol] → H+ [cytosol] + L-Lactate [extracellular space]. L LACt3, encoded by Streptomyces_YR139_pacbio_PROKKA_06606. MetaNetX MNXR101278.
- H+ [extracellular space] + Manganese [extracellular space] → H+ [cytosol] + Manganese [cytosol]. Manganese transport in via proton symport, encoded by Streptomyces_YR139_pacbio_PROKKA_06089. Rhea 29007, 29008; MetaNetX MNXR101681.
- 2 H+ [extracellular space] + Manganese [cytosol] → 2 H+ [cytosol] + Manganese [extracellular space]. Mn2t, no gene assigned.

Genes: Streptomyces_YR139_pacbio_PROKKA_04060, Streptomyces_YR139_pacbio_PROKKA_01398, Streptomyces_YR139_pacbio_PROKKA_02949, Streptomyces_YR139_pacbio_PROKKA_06414, Streptomyces_YR139_pacbio_PROKKA_07769, Streptomyces_YR139_pacbio_PROKKA_07770, Streptomyces_YR139_pacbio_PROKKA_07768, Streptomyces_YR139_pacbio_PROKKA_05361, Streptomyces_YR139_pacbio_PROKKA_01289, Streptomyces_YR139_pacbio_PROKKA_01682, Streptomyces_YR139_pacbio_PROKKA_04659, Streptomyces_YR139_pacbio_PROKKA_07481, Streptomyces_YR139_pacbio_PROKKA_03859, Streptomyces_YR139_pacbio_PROKKA_03860, Streptomyces_YR139_pacbio_PROKKA_06606, Streptomyces_YR139_pacbio_PROKKA_01722, Streptomyces_YR139_pacbio_PROKKA_03309, Streptomyces_YR139_pacbio_PROKKA_04928, Streptomyces_YR139_pacbio_PROKKA_02448, Streptomyces_YR139_pacbio_PROKKA_06090, Streptomyces_YR139_pacbio_PROKKA_06089, Streptomyces_YR139_pacbio_PROKKA_02614, Streptomyces_YR139_pacbio_PROKKA_06881, Streptomyces_YR139_pacbio_PROKKA_04894